One subsystem of AGORA2 Escherichia coli 0 1288, a genome-scale metabolic model of Escherichia coli 0 1288, version 2.01: 132 reactions and 13 genes.

- 2-methylpropionyl-ACP,isobutyryl-ACP + H+ + Malonyl-[acyl-carrier protein] -> 4-methyl-3-oxo-pentanoyl-ACP + acyl carrier protein + CO2 in the cytosol. 2-methylpropionyl-ACPmalonyl-[acyl-carrier-protein] C-acyltransferase (decarboxylating) (EC 2.3.1.41), encoded by BC06_RS17105 and BC06_RS17125. MetaNetX MNXR47568.
- 4-methyl-3-oxo-pentanoyl-ACP + H+ + NADPH <-> 4-methyl-3-hydroxy-pentanoyl-ACP + NADP+ in the cytosol. 4-methyl-3-oxo-pentanoyl-ACPNADP+ oxidoreductase (EC 1.1.1.100), encoded by BC06_RS17115 or BC06_RS01135. MetaNetX MNXR27684.
- 3-methylbutanoyl-ACP,isovaleryl-ACP + H+ + Malonyl-[acyl-carrier protein] -> 5-methyl-3-oxo-hexanoyl-ACP + acyl carrier protein + CO2 in the cytosol. 3-methylbutanoyl-ACPmalonyl-[acyl-carrier-protein] C-acyltransferase (decarboxylating) (EC 2.3.1.41), encoded by BC06_RS17105 and BC06_RS17125. MetaNetX MNXR47561.
- 5-methyl-3-oxo-hexanoyl-ACP + H+ + NADPH <-> 5-methyl-3-hydroxy-hexanoyl-ACP + NADP+ in the cytosol. 5-methyl-3-oxo-hexanoyl-ACPNADP+ oxidoreductase (EC 1.1.1.100), encoded by BC06_RS17115 or BC06_RS01135. MetaNetX MNXR27659.
- 5-methyl-3-hydroxy-hexanoyl-ACP -> 5-methyl-trans-hex-2-enoyl-ACP + H2O in the cytosol. 5-methyl-3-hydroxy-hexanoyl-ACP hydro-lyase (EC 4.2.1.59), no gene assigned. MetaNetX MNXR27660.
- 5-methyl-trans-hex-2-enoyl-ACP + H+ + NADH -> 5-methyl-hexanoyl-ACP + NAD+ in the cytosol. 5-methyl-trans-hex-2-enoyl-ACPNAD+ oxidoreductase (A-specific) (EC 1.3.1.9), encoded by BC06_RS15970. MetaNetX MNXR27713.
- 5-methyl-hexanoyl-ACP + H+ + Malonyl-[acyl-carrier protein] -> 7-methyl-3-oxo-octanoyl-ACP + acyl carrier protein + CO2 in the cytosol. 5-methyl-hexanoyl-ACPmalonyl-[acyl-carrier-protein] C-acyltransferase (decarboxylating) (EC 2.3.1.41), encoded by BC06_RS17105 and BC06_RS17125. MetaNetX MNXR47562.
- 7-methyl-3-oxo-octanoyl-ACP + H+ + NADPH <-> 7-methyl-3-hydroxy-octanoyl-ACP + NADP+ in the cytosol. 7-methyl-3-oxo-octanoyl-ACPNADP+ oxidoreductase (EC 1.1.1.100), encoded by BC06_RS17115 or BC06_RS01135. MetaNetX MNXR27663.
- 7-methyl-3-hydroxy-octanoyl-ACP -> 7-methyl-trans-oct-2-enoyl-ACP + H2O in the cytosol. 7-methyl-3-hydroxy-octanoyl-ACP hydro-lyase (EC 4.2.1.59), no gene assigned. MetaNetX MNXR27664.
- 7-methyl-trans-oct-2-enoyl-ACP + H+ + NADH -> 7-methyl-octanoyl-ACP + NAD+ in the cytosol. 7-methyl-trans-oct-2-enoyl-ACPNAD+ oxidoreductase (A-specific) (EC 1.3.1.9), encoded by BC06_RS15970. MetaNetX MNXR27714.
- 7-methyl-octanoyl-ACP + H+ + Malonyl-[acyl-carrier protein] -> 9-methyl-3-oxo-decanoyl-ACP + acyl carrier protein + CO2 in the cytosol. 7-methyl-octanoyl-ACPmalonyl-[acyl-carrier-protein] C-acyltransferase (decarboxylating) (EC 2.3.1.41), encoded by BC06_RS17125 and BC06_RS17105. MetaNetX MNXR47563.
- 9-methyl-3-oxo-decanoyl-ACP + H+ + NADPH <-> 9-methyl-3-hydroxy-decanoyl-ACP + NADP+ in the cytosol. 9-methyl-3-oxo-decanoyl-ACPNADP+ oxidoreductase (EC 1.1.1.100), encoded by BC06_RS17115 or BC06_RS01135. MetaNetX MNXR27667.
- 9-methyl-3-hydroxy-decanoyl-ACP -> 9-methyl-trans-dec-2-enoyl-ACP + H2O in the cytosol. 9-methyl-3-hydroxy-decanoyl-ACP hydro-lyase (EC 4.2.1.59), no gene assigned. MetaNetX MNXR27668.
- 9-methyl-trans-dec-2-enoyl-ACP + H+ + NADH -> 9-methyl-decanoyl-ACP + NAD+ in the cytosol. 9-methyl-trans-dec-2-enoyl-ACPNAD+ oxidoreductase (A-specific) (EC 1.3.1.9), encoded by BC06_RS15970. MetaNetX MNXR27715.
- 9-methyl-decanoyl-ACP + H+ + Malonyl-[acyl-carrier protein] -> 11-methyl-3-oxo-dodecanoyl-ACP + acyl carrier protein + CO2 in the cytosol. 9-methyl-decanoyl-ACPmalonyl-[acyl-carrier-protein] C-acyltransferase (decarboxylating) (EC 2.3.1.41), encoded by BC06_RS17105 and BC06_RS17125. MetaNetX MNXR47564.
- 11-methyl-3-oxo-dodecanoyl-ACP + H+ + NADPH <-> 11-methyl-3-hydroxy-dodecanoyl-ACP + NADP+ in the cytosol. 11-methyl-3-oxo-dodecanoyl-ACPNADP+ oxidoreductase (EC 1.1.1.100), encoded by BC06_RS17115 or BC06_RS01135. MetaNetX MNXR27671.
- 11-methyl-3-hydroxy-dodecanoyl-ACP -> 11-methyl-trans-dodec-2-enoyl-ACP + H2O in the cytosol. 11-methyl-3-hydroxy-dodecanoyl-ACP hydro-lyase (EC 4.2.1.59), no gene assigned. MetaNetX MNXR27672.
- 11-methyl-trans-dodec-2-enoyl-ACP + H+ + NADH -> 11-methyl-dodecanoyl-ACP + NAD+ in the cytosol. 11-methyl-trans-dodec-2-enoyl-ACPNAD+ oxidoreductase (A-specific) (EC 1.3.1.9), encoded by BC06_RS15970. MetaNetX MNXR27716.
- 11-methyl-dodecanoyl-ACP + H+ + Malonyl-[acyl-carrier protein] -> 13-methyl-3-oxo-tetra-decanoyl-ACP + acyl carrier protein + CO2 in the cytosol. 11-methyl-dodecanoyl-ACPmalonyl-[acyl-carrier-protein] C-acyltransferase (decarboxylating) (EC 2.3.1.41), encoded by BC06_RS17105 and BC06_RS17125. MetaNetX MNXR47565.
- 13-methyl-3-oxo-tetra-decanoyl-ACP + H+ + NADPH <-> 13-methyl-3-hydroxy-tetra-decanoyl-ACP + NADP+ in the cytosol. 13-methyl-3-oxo-tetra-decanoyl-ACPNADP+ oxidoreductase (EC 1.1.1.100), encoded by BC06_RS17115 or BC06_RS01135. MetaNetX MNXR27675.
- 13-methyl-3-hydroxy-tetra-decanoyl-ACP -> 13-methyl-trans-tetra-dec-2-enoyl-ACP + H2O in the cytosol. 13-methyl-3-hydroxy-tetra-decanoyl-ACP hydro-lyase (EC 4.2.1.59), no gene assigned. MetaNetX MNXR27676.
- 13-methyl-trans-tetra-dec-2-enoyl-ACP + H+ + NADH -> 13-methyl-tetra-decanoyl-ACP + NAD+ in the cytosol. 13-methyl-trans-tetra-dec-2-enoyl-ACPNAD+ oxidoreductase (A-specific) (EC 1.3.1.9), encoded by BC06_RS15970. MetaNetX MNXR27717.
- 13-methyl-tetra-decanoyl-ACP + H+ + Malonyl-[acyl-carrier protein] -> 15-methyl-3-oxo-hexa-decanoyl-ACP + acyl carrier protein + CO2 in the cytosol. 13-methyl-tetra-decanoyl-ACPmalonyl-[acyl-carrier-protein] C-acyltransferase (decarboxylating) (EC 2.3.1.41), encoded by BC06_RS17105 and BC06_RS17125. MetaNetX MNXR47566.
- 15-methyl-3-oxo-hexa-decanoyl-ACP + H+ + NADPH <-> 15-methyl-3-hydroxy-hexa-decanoyl-ACP + NADP+ in the cytosol. 15-methyl-3-oxo-hexa-decanoyl-ACPNADP+ oxidoreductase (EC 1.1.1.100), encoded by BC06_RS17115 or BC06_RS01135. MetaNetX MNXR27679.
- 15-methyl-3-hydroxy-hexa-decanoyl-ACP -> 15-methyl-trans-hexa-dec-2-enoyl-ACP + H2O in the cytosol. 15-methyl-3-hydroxy-hexa-decanoyl-ACP hydro-lyase (EC 4.2.1.59), no gene assigned. MetaNetX MNXR27680.
- 15-methyl-trans-hexa-dec-2-enoyl-ACP + H+ + NADH -> 15-methyl-hexa-decanoyl-ACP + NAD+ in the cytosol. 15-methyl-trans-hexa-dec-2-enoyl-ACPNAD+ oxidoreductase (A-specific) (EC 1.3.1.9), encoded by BC06_RS15970. MetaNetX MNXR27718.
- 2-methylbutanoyl-ACP,2-methylbutyryl-ACP + H+ + Malonyl-[acyl-carrier protein] -> 4-methyl-3-oxo-hexanoyl-ACP + acyl carrier protein + CO2 in the cytosol. 4-methyl-3-oxo-hexanoyl-ACPmalonyl-[acyl-carrier-protein] C-acyltransferase (decarboxylating) (EC 2.3.1.41), encoded by BC06_RS17125 and BC06_RS17105. MetaNetX MNXR47554.
- 4-methyl-3-oxo-hexanoyl-ACP + H+ + NADPH <-> 4-methyl-3-hydroxy-hexanoyl-ACP + NADP+ in the cytosol. 4-methyl-3-oxo-hexanoyl-ACPNADP+ oxidoreductase (EC 1.1.1.100), encoded by BC06_RS01135 or BC06_RS17115. MetaNetX MNXR27634.
- 4-methyl-3-hydroxy-hexanoyl-ACP -> 4-methyl-trans-hex-2-enoyl-ACP + H2O in the cytosol. 4-methyl-3-hydroxy-hexanoyl-ACP hydro-lyase (EC 4.2.1.59), no gene assigned. MetaNetX MNXR27635.
- 4-methyl-trans-hex-2-enoyl-ACP + H+ + NADH -> 4-methyl-hexanoyl-ACP + NAD+ in the cytosol. 4-methyl-trans-hex-2-enoyl-ACPNAD+ oxidoreductase (A-specific) (EC 1.3.1.9), encoded by BC06_RS15970. MetaNetX MNXR27707.
- 4-methyl-hexanoyl-ACP + H+ + Malonyl-[acyl-carrier protein] -> 6-methyl-3-oxo-octanoyl-ACP + acyl carrier protein + CO2 in the cytosol. 4-methyl-hexanoyl-ACPmalonyl-[acyl-carrier-protein] C-acyltransferase (decarboxylating) (EC 2.3.1.41), encoded by BC06_RS17125 and BC06_RS17105. MetaNetX MNXR47555.
- 6-methyl-3-oxo-octanoyl-ACP + H+ + NADPH <-> 6-methyl-3-hydroxy-octanoyl-ACP + NADP+ in the cytosol. 6-methyl-3-oxo-octanoyl-ACPNADP+ oxidoreductase (EC 1.1.1.100), encoded by BC06_RS01135 or BC06_RS17115. MetaNetX MNXR27638.
- 6-methyl-3-hydroxy-octanoyl-ACP -> 6-methyl-trans-oct-2-enoyl-ACP + H2O in the cytosol. 6-methyl-3-hydroxy-octanoyl-ACP hydro-lyase (EC 4.2.1.59), no gene assigned. MetaNetX MNXR27639.
- 6-methyl-trans-oct-2-enoyl-ACP + H+ + NADH -> 6-methyl-octanoyl-ACP + NAD+ in the cytosol. 6-methyl-trans-oct-2-enoyl-ACPNAD+ oxidoreductase (A-specific) (EC 1.3.1.9), encoded by BC06_RS15970. MetaNetX MNXR27708.
- 6-methyl-octanoyl-ACP + H+ + Malonyl-[acyl-carrier protein] -> 8-methyl-3-oxo-decanoyl-ACP + acyl carrier protein + CO2 in the cytosol. 6-methyl-octanoyl-ACPmalonyl-[acyl-carrier-protein] C-acyltransferase (decarboxylating) (EC 2.3.1.41), encoded by BC06_RS17105 and BC06_RS17125. MetaNetX MNXR47556.
- 8-methyl-3-oxo-decanoyl-ACP + H+ + NADPH <-> 8-methyl-3-hydroxy-decanoyl-ACP + NADP+ in the cytosol. 8-methyl-3-oxo-decanoyl-ACPNADP+ oxidoreductase (EC 1.1.1.100), encoded by BC06_RS01135 or BC06_RS17115. MetaNetX MNXR27642.
- 8-methyl-3-hydroxy-decanoyl-ACP -> 8-methyl-trans-dec-2-enoyl-ACP + H2O in the cytosol. 8-methyl-3-hydroxy-decanoyl-ACP hydro-lyase (EC 4.2.1.59), no gene assigned. MetaNetX MNXR27643.
- 8-methyl-trans-dec-2-enoyl-ACP + H+ + NADH -> 8-methyl-decanoyl-ACP + NAD+ in the cytosol. 8-methyl-trans-dec-2-enoyl-ACPNAD+ oxidoreductase (A-specific) (EC 1.3.1.9), encoded by BC06_RS15970. MetaNetX MNXR27709.
- 8-methyl-decanoyl-ACP + H+ + Malonyl-[acyl-carrier protein] -> 10-methyl-3-oxo-dodecanoyl-ACP + acyl carrier protein + CO2 in the cytosol. 8-methyl-decanoyl-ACPmalonyl-[acyl-carrier-protein] C-acyltransferase (decarboxylating) (EC 2.3.1.41), encoded by BC06_RS17125 and BC06_RS17105. MetaNetX MNXR47557.
- 10-methyl-3-oxo-dodecanoyl-ACP + H+ + NADPH <-> 10-methyl-3-hydroxy-dodecanoyl-ACP + NADP+ in the cytosol. 10-methyl-3-oxo-dodecanoyl-ACPNADP+ oxidoreductase (EC 1.1.1.100), encoded by BC06_RS17115 or BC06_RS01135. MetaNetX MNXR27646.
- 10-methyl-3-hydroxy-dodecanoyl-ACP -> 10-methyl-trans-dodec-2-enoyl-ACP + H2O in the cytosol. 10-methyl-3-hydroxy-dodecanoyl-ACP hydro-lyase (EC 4.2.1.59), no gene assigned. MetaNetX MNXR27647.
- 10-methyl-trans-dodec-2-enoyl-ACP + H+ + NADH -> 10-methyl-dodecanoyl-ACP + NAD+ in the cytosol. 10-methyl-trans-dodec-2-enoyl-ACPNAD+ oxidoreductase (A-specific) (EC 1.3.1.9), encoded by BC06_RS15970. MetaNetX MNXR27710.
- 10-methyl-dodecanoyl-ACP + H+ + Malonyl-[acyl-carrier protein] -> 12-methyl-3-oxo-tetra-decanoyl-ACP + acyl carrier protein + CO2 in the cytosol. 10-methyl-dodecanoyl-ACPmalonyl-[acyl-carrier-protein] C-acyltransferase (decarboxylating) (EC 2.3.1.41), encoded by BC06_RS17125 and BC06_RS17105. MetaNetX MNXR47558.
- 12-methyl-3-oxo-tetra-decanoyl-ACP + H+ + NADPH <-> 12-methyl-3-hydroxy-tetra-decanoyl-ACP + NADP+ in the cytosol. 12-methyl-3-oxo-tetra-decanoyl-ACPNADP+ oxidoreductase (EC 1.1.1.100), encoded by BC06_RS01135 or BC06_RS17115. MetaNetX MNXR27650.
- 12-methyl-3-hydroxy-tetra-decanoyl-ACP -> 12-methyl-trans-tetra-dec-2-enoyl-ACP + H2O in the cytosol. 12-methyl-3-hydroxy-tetra-decanoyl-ACP hydro-lyase (EC 4.2.1.59), no gene assigned. MetaNetX MNXR27651.
- 12-methyl-trans-tetra-dec-2-enoyl-ACP + H+ + NADH -> 12-methyl-tetra-decanoyl-ACP + NAD+ in the cytosol. 12-methyl-trans-tetra-dec-2-enoyl-ACPNAD+ oxidoreductase (A-specific) (EC 1.3.1.9), encoded by BC06_RS15970. MetaNetX MNXR27711.
- 12-methyl-tetra-decanoyl-ACP + H+ + Malonyl-[acyl-carrier protein] -> 14-methyl-3-oxo-hexa-decanoyl-ACP + acyl carrier protein + CO2 in the cytosol. 12-methyl-tetra-decanoyl-ACPmalonyl-[acyl-carrier-protein] C-acyltransferase (decarboxylating) (EC 2.3.1.41), encoded by BC06_RS17125 and BC06_RS17105. MetaNetX MNXR47559.
- 14-methyl-3-oxo-hexa-decanoyl-ACP + H+ + NADPH <-> 14-methyl-3-hydroxy-hexa-decanoyl-ACP + NADP+ in the cytosol. 14-methyl-3-oxo-hexa-decanoyl-ACPNADP+ oxidoreductase (EC 1.1.1.100), encoded by BC06_RS17115 or BC06_RS01135. MetaNetX MNXR27654.
- 14-methyl-3-hydroxy-hexa-decanoyl-ACP -> 14-methyl-trans-hexa-dec-2-enoyl-ACP + H2O in the cytosol. 14-methyl-3-hydroxy-hexa-decanoyl-ACP hydro-lyase (EC 4.2.1.59), no gene assigned. MetaNetX MNXR27655.
- 14-methyl-trans-hexa-dec-2-enoyl-ACP + H+ + NADH -> 14-methyl-hexa-decanoyl-ACP + NAD+ in the cytosol. 14-methyl-trans-hexa-dec-2-enoyl-ACPNAD+ oxidoreductase (A-specific) (EC 1.3.1.9), encoded by BC06_RS15970. MetaNetX MNXR27712.
- 10-methyl-trans-undec-2-enoyl-ACP + H+ + NADH -> 10-methyl-undecanoyl-ACP + NAD+ in the cytosol. 10-methyl-trans-undec-2-enoyl-ACPNAD+ oxidoreductase (A-specific) (EC 1.3.1.9), encoded by BC06_RS15970. MetaNetX MNXR27722.
- 10-methyl-undecanoyl-ACP + H+ + Malonyl-[acyl-carrier protein] -> 12-methyl-3-oxo-tridecanoyl-ACP + acyl carrier protein + CO2 in the cytosol. 10-methyl-undecanoyl-ACPmalonyl-[acyl-carrier-protein] C-acyltransferase (decarboxylating) (EC 2.3.1.41), encoded by BC06_RS17125 and BC06_RS17105. MetaNetX MNXR47572.
- 12-methyl-3-oxo-tridecanoyl-ACP + H+ + NADPH <-> 12-methyl-3-hydroxy-tridecanoyl-ACP + NADP+ in the cytosol. 12-methyl-3-oxo-tridecanoyl-ACPNADP+ oxidoreductase (EC 1.1.1.100), encoded by BC06_RS01135 or BC06_RS17115. MetaNetX MNXR27700.
- 12-methyl-trans-tridec-2-enoyl-ACP + H+ + NADH -> 12-methyl-tridecanoyl-ACP + NAD+ in the cytosol. 12-methyl-trans-tridec-2-enoyl-ACPNAD+ oxidoreductase (A-specific) (EC 1.3.1.9), encoded by BC06_RS15970. MetaNetX MNXR27723.
- 12-methyl-tridecanoyl-ACP + H+ + Malonyl-[acyl-carrier protein] -> 14-methyl-3-oxo-pentadecanoyl-ACP + acyl carrier protein + CO2 in the cytosol. 12-methyl-tridecanoyl-ACPmalonyl-[acyl-carrier-protein] C-acyltransferase (decarboxylating) (EC 2.3.1.41), encoded by BC06_RS17105 and BC06_RS17125. MetaNetX MNXR47573.
- 14-methyl-3-oxo-pentadecanoyl-ACP + H+ + NADPH <-> 14-methyl-3-hydroxy-pentadecanoyl-ACP + NADP+ in the cytosol. 14-methyl-3-oxo-pentadecanoyl-ACPNADP+ oxidoreductase (EC 1.1.1.100), encoded by BC06_RS01135 or BC06_RS17115. MetaNetX MNXR27704.
- 14-methyl-trans-pentadec-2-enoyl-ACP + H+ + NADH -> 14-methyl-pentadecanoyl-ACP + NAD+ in the cytosol. 14-methyl-trans-pentadec-2-enoyl-ACPNAD+ oxidoreductase (A-specific) (EC 1.3.1.9), encoded by BC06_RS15970. MetaNetX MNXR27724.
- 4-methyl-trans-pent-2-enoyl-ACP + H+ + NADH -> 4-methyl-pentanoyl-ACP + NAD+ in the cytosol. 4-methyl-trans-pent-2-enoyl-ACPNAD+ oxidoreductase (A-specific) (EC 1.3.1.9), encoded by BC06_RS15970. MetaNetX MNXR27719.
- 4-methyl-pentanoyl-ACP + H+ + Malonyl-[acyl-carrier protein] -> 6-methyl-3-oxo-heptanoyl-ACP + acyl carrier protein + CO2 in the cytosol. 4-methyl-pentanoyl-ACPmalonyl-[acyl-carrier-protein] C-acyltransferase (decarboxylating) (EC 2.3.1.41), encoded by BC06_RS17105 and BC06_RS17125. MetaNetX MNXR47569.
- 6-methyl-3-oxo-heptanoyl-ACP + H+ + NADPH <-> 6-methyl-3-hydroxy-heptanoyl-ACP + NADP+ in the cytosol. 6-methyl-3-oxo-heptanoyl-ACPNADP+ oxidoreductase (EC 1.1.1.100), encoded by BC06_RS17115 or BC06_RS01135. MetaNetX MNXR27688.
- 6-methyl-trans-hept-2-enoyl-ACP + H+ + NADH -> 6-methyl-heptanoyl-ACP + NAD+ in the cytosol. 6-methyl-trans-hept-2-enoyl-ACPNAD+ oxidoreductase (A-specific) (EC 1.3.1.9), encoded by BC06_RS15970. MetaNetX MNXR27720.
- 6-methyl-heptanoyl-ACP + H+ + Malonyl-[acyl-carrier protein] -> 8-methyl-3-oxo-nonanoyl-ACP + acyl carrier protein + CO2 in the cytosol. 6-methyl-heptanoyl-ACPmalonyl-[acyl-carrier-protein] C-acyltransferase (decarboxylating) (EC 2.3.1.41), encoded by BC06_RS17125 and BC06_RS17105. MetaNetX MNXR47570.
- 8-methyl-3-oxo-nonanoyl-ACP + H+ + NADPH <-> 8-methyl-3-hydroxy-nonanoyl-ACP + NADP+ in the cytosol. 8-methyl-3-oxo-nonanoyl-ACPNADP+ oxidoreductase (EC 1.1.1.100), encoded by BC06_RS17115 or BC06_RS01135. MetaNetX MNXR27692.
- 8-methyl-trans-non-2-enoyl-ACP + H+ + NADH -> 8-methyl-nonanoyl-ACP + NAD+ in the cytosol. 8-methyl-trans-non-2-enoyl-ACPNAD+ oxidoreductase (A-specific) (EC 1.3.1.9), encoded by BC06_RS15970. MetaNetX MNXR27721.
- 8-methyl-nonanoyl-ACP + H+ + Malonyl-[acyl-carrier protein] -> 10-methyl-3-oxo-undecanoyl-ACP + acyl carrier protein + CO2 in the cytosol. 8-methyl-nonanoyl-ACPmalonyl-[acyl-carrier-protein] C-acyltransferase (decarboxylating) (EC 2.3.1.41), encoded by BC06_RS17125 and BC06_RS17105. MetaNetX MNXR47571.
- 10-methyl-3-oxo-undecanoyl-ACP + H+ + NADPH <-> 10-methyl-3-hydroxy-undecanoyl-ACP + NADP+ in the cytosol. 10-methyl-3-oxo-undecanoyl-ACPNADP+ oxidoreductase (EC 1.1.1.100), encoded by BC06_RS01135 or BC06_RS17115. MetaNetX MNXR27696.
- 2-Methylprop-2-enoyl-CoA + H2O -> (S)-3-Hydroxyisobutyryl-CoA in the cytosol. 3-hydroxyacyl-CoA dehydratase (3-hydroxyisobutyryl-CoA) (EC 4.2.1.17), encoded by BC06_RS10855 or BC06_RS02960. MetaNetX MNXR32870.
- (R)-3-hydroxybutanoyl-CoA(4-) <-> crotonoyl-CoA(4-) + H2O in the cytosol. 3-hydroxyacyl-CoA ((R)-3-hydroxybutanoyl-CoA) (EC 4.2.1.55), encoded by BC06_RS01145. MetaNetX MNXR154.
- (S)-3-hydroxybutanoyl-CoA(4-) <-> crotonoyl-CoA(4-) + H2O in the cytosol. 3-hydroxyacyl-CoA dehydratase (3-hydroxybutanoyl-CoA) (EC 4.2.1.17), encoded by BC06_RS10855 or BC06_RS02960. MetaNetX MNXR1863.
- 2-methylcrotonoyl-CoA(4-) + H2O <-> (2S,3S)-3-hydroxy-2-methylbutanoyl-CoA(4-) in the cytosol. 2-Methylprop-2-enoyl-CoA (2-Methylbut-2-enoyl-CoA) (EC 4.2.1.17), encoded by BC06_RS10855 or BC06_RS02960. MetaNetX MNXR1873.
- (2S,3S)-3-hydroxy-2-methylbutanoyl-CoA(4-) + NAD+ <-> 2-methylacetoacetyl-CoA(4-) + H+ + NADH in the cytosol. 3-hydroxyacyl-CoA dehydrogenase (2-Methylacetoacetyl-CoA) (EC 1.1.1.35), encoded by (unknown gene and (BC06_RS10855 or BC06_RS02960)) or (BC06_RS10855 or BC06_RS02960). MetaNetX MNXR2909.
- ATP + CoA + tetradecanoate (n-C14:0) -> AMP + Diphosphate + Tetradecanoyl-CoA (n-C14:0CoA) in the cytosol. Fatty-Acid- Coenzyme A Ligase (Tetradecanoate) (EC 6.2.1.3), encoded by WP_000954315.1 or BC06_RS13835.
- ATP + CoA + Hexadecanoate (n-C16:0) -> AMP + Palmitoyl-CoA (n-C16:0CoA) + Diphosphate in the cytosol. C160 Fatty Acid Activation (EC 6.2.1.3), encoded by BC06_RS13835 or WP_000954315.1.
- ATP + CoA + Hexadecenoate (n-C16:1) <-> AMP + Hexadecenoyl-CoA (n-C16:1CoA) + Diphosphate in the cytosol. Fatty-Acid- Coenzyme A Ligase (Hexadecenoate), encoded by WP_000954315.1 or BC06_RS13835. MetaNetX MNXR99156.
- ATP + CoA + octadecanoate (n-C18:0) -> AMP + Diphosphate + Stearoyl-CoA (n-C18:0CoA) in the cytosol. C180 Fatty Acid Activation (EC 6.2.1.3), encoded by WP_000954315.1 or BC06_RS13835.
- ATP + CoA + octadecenoate (n-C18:1) -> AMP + Octadecenoyl-CoA (n-C18:1CoA) + Diphosphate in the cytosol. C181 Fatty Acid Activation (EC 6.2.1.3), encoded by BC06_RS13835 or WP_000954315.1.
- ATP + CoA + Fatty acid (Anteiso-C15:0) <-> fa4coa,Anteiso-C15:0 CoA Anteisopentadecanoyl-CoA + AMP + Diphosphate in the cytosol. fatty-acid--CoA ligase (ANTEISO15) (EC 6.2.1.3), encoded by BC06_RS13835 or WP_000954315.1. MetaNetX MNXR27602.
- ATP + CoA + Fatty acid (Anteiso-C17:0) <-> fa12coa,Anteiso-C17:0 CoA Anteisoheptadecanoyl-CoA + AMP + Diphosphate in the cytosol. fatty-acid--CoA ligase (ANTEISO17) (EC 6.2.1.3), encoded by WP_000954315.1 or BC06_RS13835. MetaNetX MNXR27605.
- ATP + CoA + Fatty acid (Iso-C14:0) <-> AMP + fa1coa,Iso-C14:0 CoA Isotetradecanoyl-CoA + Diphosphate in the cytosol. fatty-acid--CoA ligase (ISO14) (EC 6.2.1.3), encoded by WP_000954315.1 or BC06_RS13835. MetaNetX MNXR27601.
- ATP + CoA + Fatty acid (Iso-C15:0) <-> AMP + fa3coa,Iso-C15:0 CoA Isopentadecanoyl-CoA + Diphosphate in the cytosol. fatty-acid--CoA ligase (ISO15) (EC 6.2.1.3), encoded by WP_000954315.1 or BC06_RS13835. MetaNetX MNXR27603.
- ATP + CoA + Fatty acid (iso-C16:0) <-> AMP + fa6coa,Iso-C16:0 CoA Isohexadecanoyl-CoA + Diphosphate in the cytosol. fatty-acid--CoA ligase (ISO16) (EC 6.2.1.3), encoded by WP_000954315.1 or BC06_RS13835. MetaNetX MNXR27604.
- ATP + CoA + Fatty acid (Iso-C17:0) <-> AMP + fa11coa, Iso-C17:0 CoA Isoheptadecanoyl-CoA + Diphosphate in the cytosol. fatty-acid--CoA ligase (ISO17) (EC 6.2.1.3), encoded by BC06_RS13835 or WP_000954315.1. MetaNetX MNXR27606.
- Acetoacetyl-CoA + H+ + NADH <-> (S)-3-hydroxybutanoyl-CoA(4-) + NAD+ in the cytosol. 3-hydroxyacyl-CoA dehydrogenase (acetoacetyl-CoA) (EC 1.1.1.35), encoded by ((BC06_RS10855 or BC06_RS02960) and unknown gene) or (BC06_RS02960 or BC06_RS10855). MetaNetX MNXR2899.
- 3-Oxohexanoyl-CoA + H+ + NADH <-> (S)-3-Hydroxyhexanoyl-CoA + NAD+ in the cytosol. 3-hydroxyacyl-CoA dehydrogenase (3-oxohexanoyl-CoA) (EC 1.1.1.35), encoded by ((BC06_RS02960 or BC06_RS10855) and unknown gene) or (BC06_RS02960 or BC06_RS10855). MetaNetX MNXR2901.
- 3-Oxooctanoyl-CoA + H+ + NADH <-> (S)-3-Hydroxyoctanoyl-CoA + NAD+ in the cytosol. 3-hydroxyacyl-CoA dehydrogenase (3-oxooctanoyl-CoA) (EC 1.1.1.35), encoded by (unknown gene and (BC06_RS10855 or BC06_RS02960)) or (BC06_RS02960 or BC06_RS10855). MetaNetX MNXR2902.
- (S)-3-Hydroxyoctanoyl-CoA <-> H2O + trans-Oct-2-enoyl-CoA in the cytosol. 3-hydroxyacyl-CoA dehydratase (3-hydroxyoctanoyl-CoA) (EC 4.2.1.17), encoded by BC06_RS02960 or BC06_RS10855. MetaNetX MNXR1867.
- 3-Oxodecanoyl-CoA + H+ + NADH <-> (S)-3-Hydroxydecanoyl-CoA + NAD+ in the cytosol. 3-hydroxyacyl-CoA dehydrogenase (3-oxodecanoyl-CoA) (EC 1.1.1.35), encoded by ((BC06_RS02960 or BC06_RS10855) and unknown gene) or (BC06_RS02960 or BC06_RS10855). MetaNetX MNXR2903.
- (S)-3-Hydroxydecanoyl-CoA <-> trans-Dec-2-enoyl-CoA + H2O in the cytosol. 3-hydroxyacyl-CoA dehydratase (3-hydroxydecanoyl-CoA) (EC 4.2.1.17), encoded by BC06_RS02960 or BC06_RS10855. MetaNetX MNXR1868.
- 3-Oxododecanoyl-CoA + H+ + NADH <-> (S)-3-Hydroxydodecanoyl-CoA + NAD+ in the cytosol. 3-hydroxyacyl-CoA dehydrogenase (3-oxododecanoyl-CoA) (EC 1.1.1.35), encoded by (unknown gene and (BC06_RS02960 or BC06_RS10855)) or (BC06_RS02960 or BC06_RS10855). MetaNetX MNXR2904.
- (S)-3-Hydroxydodecanoyl-CoA <-> trans-Dodec-2-enoyl-CoA + H2O in the cytosol. 3-hydroxyacyl-CoA dehydratase (3-hydroxydodecanoyl-CoA) (EC 4.2.1.17), encoded by BC06_RS10855 or BC06_RS02960. MetaNetX MNXR1869.
- 3-Oxotetradecanoyl-CoA + H+ + NADH <-> (S)-3-Hydroxytetradecanoyl-CoA + NAD+ in the cytosol. 3-hydroxyacyl-CoA dehydrogenase (3-oxotetradecanoyl-CoA) (EC 1.1.1.35), encoded by ((BC06_RS02960 or BC06_RS10855) and unknown gene) or (BC06_RS02960 or BC06_RS10855). MetaNetX MNXR2905.
- (S)-3-Hydroxytetradecanoyl-CoA <-> H2O + trans-Tetradec-2-enoyl-CoA in the cytosol. 3-hydroxyacyl-CoA dehydratase (3-hydroxytetradecanoyl-CoA) (EC 4.2.1.17), encoded by BC06_RS10855 or BC06_RS02960. MetaNetX MNXR1870.
- 3-oxopalmitoyl-CoA(4-) + H+ + NADH <-> (S)-3-Hydroxyhexadecanoyl-CoA + NAD+ in the cytosol. 3-hydroxyacyl-CoA dehydrogenase (3-oxohexadecanoyl-CoA) (EC 1.1.1.35), encoded by ((BC06_RS10855 or BC06_RS02960) and unknown gene) or (BC06_RS10855 or BC06_RS02960). MetaNetX MNXR2906.
- (S)-3-Hydroxyhexadecanoyl-CoA <-> H2O + trans-Hexadec-2-enoyl-CoA in the cytosol. 3-hydroxyacyl-CoA dehydratase (3-hydroxyhexadecanoyl-CoA) (EC 4.2.1.17), encoded by BC06_RS02960 or BC06_RS10855. MetaNetX MNXR1871.
- (3S)-3-Hydroxyadipyl-CoA + NAD+ -> H+ + NADH + 3-Oxoadipyl-CoA in the cytosol. 3-hydroxyadipyl-CoA dehydrogenase (NADH) (EC 1.1.1.35), encoded by (unknown gene and (BC06_RS02960 or BC06_RS10855)) or (BC06_RS02960 or BC06_RS10855). MetaNetX MNXR60328.
- Acetyl-ACP + H+ + Malonyl-[acyl-carrier protein] -> acyl carrier protein + Acetoacetyl-ACP + CO2 in the cytosol. beta-ketoacyl-ACP synthase (EC 2.3.1.41), encoded by (BC06_RS17125 and BC06_RS17105) or BC06_RS10935. MetaNetX MNXR83172.
- Acetoacetyl-ACP + H+ + NADPH <-> (3R)-3-Hydroxyacyl-[acyl-carrier protein] + NADP+ in the cytosol. 3-oxoacyl-[acyl-carrier-protein] reductase (n-C4:0) (EC 1.1.1.100), encoded by BC06_RS17115 or BC06_RS01135. MetaNetX MNXR74285.
- (3R)-3-Hydroxyacyl-[acyl-carrier protein] -> But-2-enoyl-[acyl-carrier protein] + H2O in the cytosol. 3-hydroxyacyl-[acyl-carrier-protein] dehydratase (n-C4:0) (EC 4.2.1.59), no gene assigned. MetaNetX MNXR71008.
- But-2-enoyl-[acyl-carrier protein] + H+ + NADH -> Butyryl-ACP (n-C4:0ACP) + NAD+ in the cytosol. enoyl-[acyl-carrier-protein] reductase (NADH) (n-C4:0) (EC 1.3.1.9), encoded by BC06_RS15970.
- Butyryl-ACP (n-C4:0ACP) + H+ + Malonyl-[acyl-carrier protein] -> 3-Oxohexanoyl-[acyl-carrier protein] + acyl carrier protein + CO2 in the cytosol. 3-oxoacyl-[acyl-carrier-protein] synthase (n-C6:0) (EC 2.3.1.41), encoded by (BC06_RS17105 and BC06_RS17125) or BC06_RS10935. MetaNetX MNXR81385.
- 3-Oxohexanoyl-[acyl-carrier protein] + H+ + NADPH <-> (R)-3-Hydroxyhexanoyl-[acyl-carrier protein] + NADP+ in the cytosol. 3-oxoacyl-[acyl-carrier-protein] reductase (n-C6:0) (EC 1.1.1.100), encoded by BC06_RS01135 or BC06_RS17115. MetaNetX MNXR68190.
- (R)-3-Hydroxyhexanoyl-[acyl-carrier protein] -> H2O + trans-Hex-2-enoyl-[acyl-carrier protein] in the cytosol. 3-hydroxyacyl-[acyl-carrier-protein] dehydratase (n-C6:0) (EC 4.2.1.59), no gene assigned. MetaNetX MNXR68177.
- H+ + NADH + trans-Hex-2-enoyl-[acyl-carrier protein] -> Hexanoyl-ACP (n-C6:0ACP) + NAD+ in the cytosol. enoyl-[acyl-carrier-protein] reductase (NADH) (n-C6:0) (EC 1.3.1.9), encoded by BC06_RS15970. MetaNetX MNXR68780.
- H+ + Hexanoyl-ACP (n-C6:0ACP) + Malonyl-[acyl-carrier protein] -> 3-Oxooctanoyl-[acyl-carrier protein] + acyl carrier protein + CO2 in the cytosol. 3-oxoacyl-[acyl-carrier-protein] synthase (n-C8:0) (EC 2.3.1.41), encoded by (BC06_RS17125 and BC06_RS17105) or BC06_RS10935. MetaNetX MNXR81386.
- 3-Oxooctanoyl-[acyl-carrier protein] + H+ + NADPH <-> (R)-3-Hydroxyoctanoyl-[acyl-carrier protein] + NADP+ in the cytosol. 3-oxoacyl-[acyl-carrier-protein] reductase (n-C8:0) (EC 1.1.1.100), encoded by BC06_RS17115 or BC06_RS01135. MetaNetX MNXR68191.
- (R)-3-Hydroxyoctanoyl-[acyl-carrier protein] -> H2O + trans-Oct-2-enoyl-[acyl-carrier protein] in the cytosol. 3-hydroxyacyl-[acyl-carrier-protein] dehydratase (n-C8:0) (EC 4.2.1.59), no gene assigned. MetaNetX MNXR68178.
- H+ + NADH + trans-Oct-2-enoyl-[acyl-carrier protein] -> NAD+ + Octanoyl-ACP (n-C8:0ACP) in the cytosol. enoyl-[acyl-carrier-protein] reductase (NADH) (n-C8:0) (EC 1.3.1.9), encoded by BC06_RS15970. MetaNetX MNXR68782.
- H+ + Malonyl-[acyl-carrier protein] + Octanoyl-ACP (n-C8:0ACP) -> 3-Oxodecanoyl-[acyl-carrier protein] + acyl carrier protein + CO2 in the cytosol. 3-oxoacyl-[acyl-carrier-protein] synthase (n-C10:0) (EC 2.3.1.41), encoded by (BC06_RS17105 and BC06_RS17125) or BC06_RS10935. MetaNetX MNXR81380.
- 3-Oxodecanoyl-[acyl-carrier protein] + H+ + NADPH <-> (R)-3-Hydroxydecanoyl-[acyl-carrier protein] + NADP+ in the cytosol. 3-oxoacyl-[acyl-carrier-protein] reductase (n-C10:0) (EC 1.1.1.100), encoded by BC06_RS01135 or BC06_RS17115. MetaNetX MNXR68183.
- (R)-3-Hydroxydecanoyl-[acyl-carrier protein] -> H2O + trans-Dec-2-enoyl-[acyl-carrier protein] in the cytosol. 3-hydroxyacyl-[acyl-carrier-protein] dehydratase (n-C10:0) (EC 4.2.1.59), no gene assigned. MetaNetX MNXR68167.
- H+ + NADH + trans-Dec-2-enoyl-[acyl-carrier protein] -> Decanoyl-ACP (n-C10:0ACP) + NAD+ in the cytosol. enoyl-[acyl-carrier-protein] reductase (NADH) (n-C10:0) (EC 1.3.1.9), encoded by BC06_RS15970. MetaNetX MNXR68768.
- Decanoyl-ACP (n-C10:0ACP) + H+ + Malonyl-[acyl-carrier protein] -> 3-Oxododecanoyl-[acyl-carrier protein] + acyl carrier protein + CO2 in the cytosol. 3-oxoacyl-[acyl-carrier-protein] synthase (n-C12:0) (EC 2.3.1.41), encoded by (BC06_RS17125 and BC06_RS17105) or BC06_RS10935. MetaNetX MNXR81381.
- 3-Oxododecanoyl-[acyl-carrier protein] + H+ + NADPH <-> (R)-3-Hydroxydodecanoyl-[acyl-carrier protein] + NADP+ in the cytosol. 3-oxoacyl-[acyl-carrier-protein] reductase (n-C12:0) (EC 1.1.1.100), encoded by BC06_RS01135 or BC06_RS17115. MetaNetX MNXR68184.
- (R)-3-Hydroxydodecanoyl-[acyl-carrier protein] -> H2O + trans-Dodec-2-enoyl-[acyl-carrier protein] in the cytosol. 3-hydroxyacyl-[acyl-carrier-protein] dehydratase (n-C12:0) (EC 4.2.1.59), no gene assigned. MetaNetX MNXR68168.
- H+ + NADH + trans-Dodec-2-enoyl-[acyl-carrier protein] -> Dodecanoyl-ACP (n-C12:0ACP) + NAD+ in the cytosol. enoyl-[acyl-carrier-protein] reductase (NADH) (n-C12:0) (EC 1.3.1.9), encoded by BC06_RS15970. MetaNetX MNXR68770.
- Dodecanoyl-ACP (n-C12:0ACP) + H+ + Malonyl-[acyl-carrier protein] -> 3-Oxotetradecanoyl-[acyl-carrier protein] + acyl carrier protein + CO2 in the cytosol. 3-oxoacyl-[acyl-carrier-protein] synthase (n-C14:0) (EC 2.3.1.41), encoded by (BC06_RS17105 and BC06_RS17125) or BC06_RS10935. MetaNetX MNXR81382.
- 3-Oxotetradecanoyl-[acyl-carrier protein] + H+ + NADPH <-> (R)-3-Hydroxytetradecanoyl-[acyl-carrier protein] + NADP+ in the cytosol. 3-oxoacyl-[acyl-carrier-protein] reductase (n-C14:0) (EC 1.1.1.100), encoded by BC06_RS17115 or BC06_RS01135. MetaNetX MNXR68185.
- (R)-3-Hydroxytetradecanoyl-[acyl-carrier protein] -> H2O + trans-Tetradec-2-enoyl-[acyl-carrier protein] in the cytosol. 3-hydroxyacyl-[acyl-carrier-protein] dehydratase (n-C14:0) (EC 4.2.1.59), no gene assigned. MetaNetX MNXR68170.
- H+ + NADH + trans-Tetradec-2-enoyl-[acyl-carrier protein] -> Myristoyl-ACP (n-C14:0ACP) + NAD+ in the cytosol. enoyl-[acyl-carrier-protein] reductase (NADH) (n-C14:0) (EC 1.3.1.9), encoded by BC06_RS15970. MetaNetX MNXR68773.
- H+ + Malonyl-[acyl-carrier protein] + Myristoyl-ACP (n-C14:0ACP) -> 3-Oxohexadecanoyl-[acyl-carrier protein] + acyl carrier protein + CO2 in the cytosol. 3-oxoacyl-[acyl-carrier-protein] synthase (n-C16:0) (EC 2.3.1.41), encoded by (BC06_RS17125 and BC06_RS17105) or BC06_RS10935. MetaNetX MNXR81383.
- 3-Oxohexadecanoyl-[acyl-carrier protein] + H+ + NADPH <-> R-3-hydroxypalmitoyl-[acyl-carrier protein] + NADP+ in the cytosol. 3-oxoacyl-[acyl-carrier-protein] reductase (n-C16:0) (EC 1.1.1.100), encoded by BC06_RS01135 or BC06_RS17115. MetaNetX MNXR68186.
- R-3-hydroxypalmitoyl-[acyl-carrier protein] -> H2O + trans-Hexadec-2-enoyl-[acyl-carrier protein] in the cytosol. 3-hydroxyacyl-[acyl-carrier-protein] dehydratase (n-C16:0) (EC 4.2.1.59), no gene assigned. MetaNetX MNXR68172.
- H+ + NADH + trans-Hexadec-2-enoyl-[acyl-carrier protein] -> NAD+ + Palmitoyl-ACP (n-C16:0ACP) in the cytosol. enoyl-[acyl-carrier-protein] reductase (NADH) (n-C16:0) (EC 1.3.1.9), encoded by BC06_RS15970. MetaNetX MNXR74372.
- H+ + Malonyl-[acyl-carrier protein] + Palmitoyl-ACP (n-C16:0ACP) -> 3-Oxooctadecanoyl-[acyl-carrier protein] + acyl carrier protein + CO2 in the cytosol. 3-oxoacyl-[acyl-carrier-protein] synthase (n-C18:0) (EC 2.3.1.41), encoded by BC06_RS17125 and BC06_RS17105. MetaNetX MNXR79893.
- 3-Oxooctadecanoyl-[acyl-carrier protein] + H+ + NADPH <-> (R)-3-Hydroxyoctadecanoyl-[acyl-carrier protein] + NADP+ in the cytosol. 3-oxoacyl-[acyl-carrier-protein] reductase (n-C18:0) (EC 1.1.1.100), encoded by BC06_RS17115 or BC06_RS01135. MetaNetX MNXR27735.
- (R)-3-Hydroxyoctadecanoyl-[acyl-carrier protein] -> H2O + trans-octadec-2-enoyl-[acyl-carrier protein] in the cytosol. 3-hydroxyacyl-[acyl-carrier-protein] dehydratase (n-C18:0) (EC 4.2.1.59), no gene assigned. MetaNetX MNXR27736.
- H+ + NADH + trans-octadec-2-enoyl-[acyl-carrier protein] -> NAD+ + Octadecanoyl-ACP (n-C18:0ACP) in the cytosol. enoyl-[acyl-carrier-protein] reductase (NADH) (n-C18:0) (EC 1.3.1.9), encoded by BC06_RS15970. MetaNetX MNXR27738.
- docosanoylcoa + H2O <-> CoA + Behenic acid + H+ in the cytosol. Palmitoyl Coenzyme A Hydrolase, encoded by BC06_RS11735 or BC06_RS20630. MetaNetX MNXR103463.
- H2O + tetracosanoyl-CoA (n-C24:0CoA) <-> CoA + H+ + lignocerate in the cytosol. Palmitoyl Coenzyme A Hydrolase (EC 3.1.2.2), encoded by BC06_RS20630 or BC06_RS11735.
- H2O + nervonyl coenzyme A <-> CoA + H+ + nervonate in the cytosol. RE3237, encoded by BC06_RS20630 or BC06_RS11735. MetaNetX MNXR103843.
- 11-cis-eicosenoyl-CoA + H2O <-> Eicosenoic acid + CoA + H+ in the cytosol. RE3238, encoded by BC06_RS11735 or BC06_RS20630. MetaNetX MNXR103844.
- cis-13-docosenoyl-CoA + H2O <-> CoA + docosenoic acid (C22:1) + H+ in the cytosol. RE3239, encoded by BC06_RS11735 or BC06_RS20630. MetaNetX MNXR103845.

Genes: BC06_RS01135, BC06_RS17115, BC06_RS17105, BC06_RS17125, BC06_RS10935, BC06_RS15970, BC06_RS10855, BC06_RS02960, BC06_RS01145, WP_000954315.1, BC06_RS13835, BC06_RS11735, BC06_RS20630

Subsystem: Fatty acid synthesis